EMBL GEMs Ruminococcus bromii YE282: Glycolysis / Gluconeogenesis
Organism: Ruminococcus bromii YE282
16 reactions and 23 genes.
The model file names no subsystems; reactions are grouped by the subsystem or pathway that their identifiers have in BiGG, VMH, KEGG or MetaCyc, so a group may be only a fragment of its pathway.

1. Enolase, EC 4.2.1.11
   D-Glycerate 2-phosphate <=> H2O + Phosphoenolpyruvate  (cytosol)
   Genes: WP_092974938.1

2. Pyruvate kinase, EC 2.7.1.40
   ADP + H+ + Phosphoenolpyruvate => ATP + Pyruvate  (cytosol)
   Genes: WP_092978010.1 or WP_092978350.1

3. Hexokinase (D-glucose:ATP), EC 2.7.1.2
   ATP + D-Glucose => ADP + D-Glucose 6-phosphate + H+  (cytosol)
   Genes: WP_092975129.1

4. Glucose-6-phosphate isomerase, EC 5.3.1.9
   D-Glucose 6-phosphate <=> D-Fructose 6-phosphate  (cytosol)
   Genes: WP_092976013.1

5. Fructose 6-phosphate aldolase, EC 4.1.2
   D-Fructose 6-phosphate <=> Dihydroxyacetone + Glyceraldehyde 3-phosphate  (cytosol)

6. Fructose-bisphosphate aldolase, EC 4.1.2.13
   D-Fructose 1,6-bisphosphate <=> Dihydroxyacetone phosphate + Glyceraldehyde 3-phosphate  (cytosol)
   Genes: WP_092978999.1

7. Triose-phosphate isomerase, EC 5.3.1.1
   Dihydroxyacetone phosphate <=> Glyceraldehyde 3-phosphate  (cytosol)
   Genes: WP_092973848.1

8. Glyceraldehyde-3-phosphate dehydrogenase, EC 1.2.1.59
   Glyceraldehyde 3-phosphate + NAD+ + Phosphate <=> 3-Phospho-D-glyceroyl phosphate + H+ + NADH  (cytosol)
   Genes: WP_092977873.1

9. Phosphoglycerate kinase, EC 2.7.2.3
   3-Phospho-D-glycerate + ATP <=> 3-Phospho-D-glyceroyl phosphate + ADP  (cytosol)
   Genes: WP_092973851.1

10. Phosphofructokinase, EC 2.7.1.11
   ATP + D-Fructose 6-phosphate => ADP + D-Fructose 1,6-bisphosphate + H+  (cytosol)
   Genes: WP_092973905.1 or WP_092978154.1

11. Phosphoglycerate mutase, EC 5.4.2.12
   D-Glycerate 2-phosphate <=> 3-Phospho-D-glycerate  (cytosol)
   Genes: WP_092973747.1 or WP_092973842.1 or WP_092978275.1 or WP_092979285.1

12. 1,4-alpha-glucan branching enzyme (glycogen -> bglycogen), EC 2.4.1.18
   Glycogen => Branching glycogen  (cytosol)
   Genes: WP_092977871.1 or WP_092978231.1

13. Glycogen phosphorylase, EC 2.4.1.1
   Branching glycogen + Phosphate => D-Glucose 1-phosphate  (cytosol)
   Genes: WP_092975185.1

14. Glucose-1-phosphate adenylyltransferase, EC 2.7.7.27
   ATP + D-Glucose 1-phosphate + H+ => ADPglucose + Diphosphate  (cytosol)
   Genes: WP_092973738.1 or WP_092977867.1 or WP_092977869.1

15. Glycogen synthase (ADPGlc), EC 2.4.1.21
   ADPglucose => ADP + Glycogen + H+  (cytosol)
   Genes: WP_092976253.1 or WP_092977865.1

16. Glycogen phosphorylase
   Glycogen + Phosphate => D-Glucose 1-phosphate  (cytosol)
   Genes: WP_092975185.1 or WP_092978231.1

Genes: WP_092974938.1, WP_092978999.1, WP_092977873.1, WP_092977871.1, WP_092978231.1, WP_092975185.1, WP_092976253.1, WP_092977865.1, WP_092973738.1, WP_092977867.1, WP_092977869.1, WP_092975129.1, WP_092973905.1, WP_092978154.1, WP_092976013.1, WP_092973851.1, WP_092973747.1, WP_092973842.1, WP_092978275.1, WP_092979285.1, WP_092978010.1, WP_092978350.1, WP_092973848.1